Fatty acid activation in Pseudomonas putida KT2440
Subsystem of iJN1463_irrev (pnnl/ChatGEM), a genome-scale metabolic model of Pseudomonas putida KT2440. It holds 7 reactions and 2 genes.
The model file names no subsystems; reactions are grouped by the subsystem or pathway that their identifiers have in BiGG, VMH, KEGG or MetaCyc, so a group may be only a fragment of its pathway.

1. Fatty acid  CoA ligase  hexadecanoate (FACOAL160), EC 6.2.1.3
   ATP + CoA + Hexadecanoate (n-C16:0) → AMP + Palmitoyl-CoA (n-C16:0CoA) + Diphosphate  (cytosol)
   Genes: fadD-I [PP_4549] or fadD-II [PP_4550]

2. Fatty acid  CoA ligase  hexadecenoate (FACOAL161)
   ATP + CoA + Hexadecenoate (n-C16:1) → AMP + Hexadecenoyl-CoA (n-C16:1CoA) + Diphosphate  (cytosol)
   Genes: fadD-I [PP_4549] or fadD-II [PP_4550]

3. Fatty acid  CoA ligase  octadecanoate (FACOAL180), EC 6.2.1.3
   ATP + CoA + Octadecanoate (n-C18:0) → AMP + Diphosphate + Stearoyl-CoA (n-C18:0CoA)  (cytosol)
   Genes: fadD-I [PP_4549] or fadD-II [PP_4550]

4. Fatty-acid--CoA ligase (FACOAL1812)
   ATP + CoA + Vaccenic acid → AMP + Diphosphate + Vaccenyl coenzyme A  (cytosol)
   Genes: fadD-I [PP_4549] or fadD-II [PP_4550]

5. Fatty acid  CoA ligase  octadecenoate (FACOAL181)
   ATP + CoA + Octadecenoate (n-C18:1) → AMP + Octadecenoyl-CoA (n-C18:1CoA) + Diphosphate  (cytosol)
   Genes: fadD-I [PP_4549] or fadD-II [PP_4550]

6. Linoleic acid:CoA ligase (AMP-forming) (FACOAL1821), EC 6.2.1.3
   ATP + CoA + Linoleic acid (all cis C18:2) n-6 → AMP + Linoleic coenzyme A + Diphosphate  (cytosol)
   Genes: fadD-I [PP_4549] or fadD-II [PP_4550]

7. Fatty-acid--CoA ligase (octanoate) (FACOAL80), EC 6.2.1.3
   ATP + CoA + Octanoate (n-C8:0) → AMP + Octanoyl-CoA (n-C8:0CoA) + Diphosphate  (cytosol)
   Genes: fadD-I [PP_4549] or fadD-II [PP_4550]

Genes: fadD-I, fadD-II